One subsystem of Path2Models BMID000000141421, a genome-scale metabolic model of Bacillus cereus (strain ATCC 10987): 40 reactions and 69 genes.
The model assigns no subsystems; reactions are grouped by the KEGG pathway of their KEGG reaction, so a group may be only a fragment of its pathway. Arrows are two-way because the pipeline did not curate directions.

1. Acetyl-CoA:acetyl-CoA C-acetyltransferase, EC 2.3.1.16, 2.3.1.9
   CoA + acetoacetyl-CoA(4-) <-> 2 acetyl-CoA(4-)  (intracellular)
   Genes: BCE_3646 or BCE_4076 or BCE_5475

2. acetyl-CoA:enzyme N6-(dihydrolipoyl)lysine S-acetyltransferase, EC 2.3.1.12
   dihydrolipoylprotein + acetyl-CoA(4-) <-> CoA + [Dihydrolipoyllysine-residue acetyltransferase] S-acetyldihydrolipoyllysine  (intracellular)
   Genes: BCE_2802 or BCE_4019 or BCE_2801 or BCE_2803 or BCE_2804 or BCE_4018 or BCE_4020 or BCE_4021 or BCE_4235

3. R03270, EC 1.2.4.1
   H(+) + [Dihydrolipoyllysine-residue acetyltransferase] S-acetyldihydrolipoyllysine + Thiamine diphosphate <-> 2-Hydroxyethyl-ThPP + Enzyme N6-(lipoyl)lysine  (intracellular)
   Genes: BCE_2803 or BCE_2804 or BCE_4020 or BCE_4021 or BCE_2801 or BCE_2802 or BCE_4018 or BCE_4019 or BCE_4235

4. pyruvate:thiamin diphosphate acetaldehydetransferase (decarboxylating), EC 1.2.4.1, 2.2.1.6, 4.1.1.1
   H(+) + H(+) + pyruvate + Thiamine diphosphate <-> CO(2) + 2-Hydroxyethyl-ThPP  (intracellular)
   Genes: BCE_2803 or BCE_2804 or BCE_4020 or BCE_4021 or BCE_0956 or BCE_1517 or BCE_1518 or BCE_1934 or BCE_1935 or BCE_2801 or BCE_2802 or BCE_4018 or BCE_4019 or BCE_4235

5. ATP:oxaloacetate carboxy-lyase (transphosphorylating;phosphoenolpyruvate-forming), EC 4.1.1.49
   CO(2) + ADP + phosphoenolpyruvate <-> ATP + oxaloacetate  (intracellular)
   Genes: BCE_4916

6. (S)-malate:NAD+ oxidoreductase, EC 1.1.1.299, 1.1.1.37, 1.1.1.38
   H(+) + NADH(2-) + oxaloacetate <-> NAD(+) + (S)-malate  (intracellular)
   Genes: BCE_4723

7. (S)-malate hydro-lyase (fumarate-forming), EC 4.2.1.2
   H2O + fumarate(2-) <-> (S)-malate  (intracellular)
   Genes: BCE_0539 or BCE_1841

8. (S)-malate:NAD+ oxidoreductase (decarboxylating), EC 1.1.1.38, 1.1.1.39, 1.1.1.40, 4.1.1.3
   NAD(+) + (S)-malate <-> NADH(2-) + CO(2) + pyruvate  (intracellular)
   Genes: BCE_0642 or BCE_1873 or BCE_4734

9. Pyruvate:oxygen 2-oxidoreductase (phosphorylating), EC 1.2.3.3
   H(+) + pyruvate + dioxygen + phosphate <-> CO(2) + hydrogen peroxide + acetyl phosphate(2-)  (intracellular)
   Genes: BCE_2426

10. acetyl-CoA:phosphate acetyltransferase, EC 2.3.1.8
   CoA + acetyl phosphate(2-) <-> acetyl-CoA(4-) + phosphate  (intracellular)
   Genes: BCE_5516

11. acetyl-CoA:3-methyl-2-oxobutanoate C-acetyltransferase (thioester-hydrolysing, carboxymethyl-forming), EC 2.3.3.13, 4.1.3.12
   H2O + acetyl-CoA(4-) + 3-methyl-2-oxobutanoate <-> H(+) + CoA + (2S)-2-isopropylmalate(2-)  (intracellular)
   Genes: BCE_1520

12. acetaldehyde:NAD+ oxidoreductase (CoA-acetylating), EC 1.2.1.10
   H(+) + NADH(2-) + acetyl-CoA(4-) <-> CoA + acetaldehyde + NAD(+)  (intracellular)
   Genes: BCE_2156 or BCE_4453

13. Acetaldehyde:NAD+ oxidoreductase, EC 1.17.1.4, 1.2.1.18, 1.2.1.19, 1.2.1.21, 1.2.1.22, 1.2.1.24, 1.2.1.28, 1.2.1.3, 1.2.1.31, 1.2.1.32, 1.2.1.36, 1.2.1.39, 1.2.1.41, 1.2.1.46, 1.2.1.47, 1.2.1.48, 1.2.1.5, 1.2.1.69, 1.2.1.8, 1.5.1.12
   H2O + acetaldehyde + NAD(+) <-> 2 H(+) + NADH(2-) + acetate  (intracellular)
   Genes: BCE_1397 or BCE_2860 or BCE_3569

14. ATP:acetate phosphotransferase, EC 2.7.2.1, 2.7.2.15
   acetyl phosphate(2-) + ADP <-> acetate + ATP  (intracellular)
   Genes: BCE_4773

15. ATP:acetate adenylyltransferase, EC 6.2.1.1
   H(+) + acetate + ATP <-> diphosphate(3-) + acetyl AMP  (intracellular)
   Genes: BCE_2554 or BCE_4781 or BCE_4801

16. acetyl adenylate:CoA acetyltransferase, EC 6.2.1.1
   H(+) + AMP + acetyl-CoA(4-) <-> CoA + acetyl AMP  (intracellular)
   Genes: BCE_2554 or BCE_4781 or BCE_4801

17. diphosphate:acetate phosphotransferase, EC 2.7.2.12
   acetyl phosphate(2-) + phosphate <-> diphosphate(3-) + acetate  (intracellular)
   Genes: BCE_4773

18. Acetaldehyde:NADP+ oxidoreductase, EC 1.2.1.3, 1.2.1.4, 1.2.1.5
   H2O + NADP(+) + acetaldehyde <-> 2 H(+) + acetate + NADPH  (intracellular)
   Genes: BCE_1397 or BCE_2860 or BCE_3569

19. Acetate:CoA ligase (ADP-forming), EC 6.2.1.13
   CoA + acetate + ATP <-> acetyl-CoA(4-) + ADP + phosphate  (intracellular)
   Genes: BCE_2554 or BCE_4781 or BCE_4801

20. Acetyl-CoA:formate C-acetyltransferase, EC 1.97.1.4, 2.3.1.54
   CoA + pyruvate <-> acetyl-CoA(4-) + formate  (intracellular)
   Genes: BCE_0563 or BCE_2801 or BCE_2802 or BCE_2803 or BCE_2804 or BCE_4018 or BCE_4019 or BCE_4020 or BCE_4021 or BCE_4235

21. acetyl-CoA:glyoxylate C-acetyltransferase (thioester-hydrolysing, carboxymethyl-forming), EC 2.3.3.9, 4.1.3.2
   H2O + acetyl-CoA(4-) + glyoxylate <-> H(+) + CoA + (S)-malate  (intracellular)
   Genes: BCE_1228

22. (S)-Malate:(acceptor) oxidoreductase, EC 1.1.5.4, 1.1.99.16
   H(+) + FAD + (S)-malate <-> H(+) + FADH2 + oxaloacetate  (intracellular)
   Genes: BCE_3011

23. Pyruvate:carbon-dioxide ligase (ADP-forming), EC 6.4.1.1
   pyruvate + ATP + bicarbonate <-> H(+) + oxaloacetate + ADP + phosphate  (intracellular)
   Genes: BCE_3994

24. (S)-Lactate:oxaloacetate oxidoreductase, EC 1.1.99.7
   pyruvate + (S)-malate <-> (S)-lactate + oxaloacetate  (intracellular)
   Genes: BCE_2007 or BCE_5032 or BCE_5135

25. (S)-Lactate:NAD+ oxidoreductase, EC 1.1.1.27
   H(+) + NADH(2-) + pyruvate <-> (S)-lactate + NAD(+)  (intracellular)
   Genes: BCE_2007 or BCE_5032 or BCE_5135

26. (S)-Lactate:ferricytochrome-c 2-oxidoreductase, EC 1.1.2.3
   2 H(+) + pyruvate + 2 ferrocytochrome c <-> (S)-lactate + 2 ferricytochrome c  (intracellular)
   Genes: BCE_2007 or BCE_5032 or BCE_5135

27. (R)-Lactate:ferricytochrome-c 2-oxidoreductase, EC 1.1.2.4
   2 H(+) + pyruvate + 2 ferrocytochrome c <-> 2 ferricytochrome c + (R)-lactate  (intracellular)
   Genes: BCE_3530

28. enzyme N6-(dihydrolipoyl)lysine:NAD+ oxidoreductase, EC 1.8.1.4
   H(+) + NADH(2-) + Enzyme N6-(lipoyl)lysine <-> dihydrolipoylprotein + NAD(+)  (intracellular)
   Genes: BCE_2801 or BCE_4018 or BCE_4235 or BCE_1379 or BCE_1380 or BCE_3808 or BCE_3809 or BCE_4232 or BCE_4233 or BCE_4234 or BCE_2802 or BCE_2803 or BCE_2804 or BCE_4019 or BCE_4020 or BCE_4021

29. phosphate:oxaloacetate carboxy-lyase (adding phosphate;phosphoenolpyruvate-forming), EC 4.1.1.31
   H(+) + oxaloacetate + phosphate <-> CO(2) + H2O + phosphoenolpyruvate  (intracellular)
   Genes: BCE_4916

30. pyruvate:ferredoxin 2-oxidoreductase (CoA-acetylating), EC 1.2.7.-, 1.2.7.1
   H(+) + CO(2) + reduced ferredoxin + acetyl-CoA(4-) <-> CoA + oxidized ferredoxin + pyruvate  (intracellular)
   Genes: BCE_0563 or BCE_2801 or BCE_2802 or BCE_2803 or BCE_2804 or BCE_4018 or BCE_4019 or BCE_4020 or BCE_4021 or BCE_4235

31. ATP:pyruvate 2-O-phosphotransferase, EC 2.7.1.40
   pyruvate + ATP <-> H(+) + ADP + phosphoenolpyruvate  (intracellular)
   Genes: BCE_3352 or BCE_4729 or BCE_1642 or BCE_3137

32. ATP:pyruvate,water phosphotransferase, EC 2.7.9.2
   H2O + pyruvate + ATP <-> 2 H(+) + AMP + phosphoenolpyruvate + phosphate  (intracellular)
   Genes: BCE_3137 or BCE_3352 or BCE_4729

33. NTP:pyruvate O2-phosphotransferase, EC 2.7.1.40
   pyruvate + ribonucleoside triphosphate <-> ribonucleoside diphosphate + phosphoenolpyruvate  (intracellular)
   Genes: BCE_3352 or BCE_4729 or BCE_3137

34. GTP:oxaloacetate carboxy-lyase (adding GTP;phosphoenolpyruvate-forming), EC 4.1.1.32
   H(+) + oxaloacetate + GTP <-> CO(2) + GDP(2-) + phosphoenolpyruvate  (intracellular)
   Genes: BCE_4916

35. ITP:oxaloacetate carboxy-lyase (adding ITP; phosphoenolpyruvate-forming), EC 4.1.1.32, 4.1.1.49
   H(+) + CO(2) + phosphoenolpyruvate + IDP <-> ITP(3-) + oxaloacetate  (intracellular)
   Genes: BCE_4916

36. oxaloacetate carboxy-lyase (pyruvate-forming), EC 1.1.1.38, 1.1.1.40, 4.1.1.-, 4.1.1.3
   H(+) + oxaloacetate <-> CO(2) + pyruvate  (intracellular)
   Genes: BCE_3994

37. (S)-malate:NADP+ oxidoreductase, EC 1.1.1.299, 1.1.1.82
   H(+) + oxaloacetate + NADPH <-> NADP(+) + (S)-malate  (intracellular)
   Genes: BCE_4723

38. Acetyl-CoA:carbon-dioxide ligase (ADP-forming), EC 6.4.1.2
   H(+) + malonyl-CoA(5-) + ADP + phosphate <-> acetyl-CoA(4-) + ATP + bicarbonate  (intracellular)
   Genes: BCE_2549 or BCE_2550 or BCE_3533 or BCE_4257 or BCE_4258 or BCE_4731 or BCE_4732

39. (R)-S-Lactoylglutathione methylglyoxal-lyase (isomerizing), EC 4.4.1.5
   methylglyoxal + glutathione <-> (R)-S-lactoylglutathionate(1-)  (intracellular)
   Genes: BCE_2192 or BCE_3047 or BCE_3232 or BCE_3372

40. Succinate:ubiquinone oxidoreductase, EC 1.3.5.1
   succinate(2-) + Ubiquinone <-> Ubiquinol + fumarate(2-)  (intracellular)
   Genes: BCE_4643 or BCE_4644 or BCE_4645

Subsystem: Pyruvate metabolism